E. coli iJR904 (bioasp/meneco-pp): Reactions with no subsystem
Organism: an organism or community that the file does not name
13 reactions.

1. ACCOACr
   Acetyl-CoA + ATP C10H12N5O13P3 + Bicarbonate <=> ADP C10H12N5O10P2 + Malonyl CoA C24H33N7O19P3S + H+ + Phosphate  (cytosol)

2. ALARi
   ala-L => ala-D  (cytosol)

3. ALDD19x
   H2O + NAD+ + Phenylacetaldehyde => 2 H+ + Phenylacetic acid + NADH  (cytosol)

4. IPDDIi
   Isopentenyl diphosphate => Dimethylallyl diphosphate  (cytosol)

5. KARA1i
   (S)-2-Acetolactate + H+ + NADPH => (R)-2,3-Dihydroxy-3-methylbutanoate + NADP+  (cytosol)

6. KARA2i
   (S)-2-Aceto-2-hydroxybutanoate + H+ + NADPH => NADP+ + (R)-2,3-Dihydroxy-3-methylpentanoate  (cytosol)

7. LCAD
   H2O + lald-L + NAD+ <=> 2 H+ + lac-L + NADH  (cytosol)

8. NNAT
   ATP C10H12N5O13P3 + H+ + Nicotinate D-ribonucleotide => Deamino-NAD+ + Diphosphate  (cytosol)

9. PRMICIi
   1-(5-Phosphoribosyl)-5-[(5-phosphoribosylamino)methylideneamino]imidazole-4-carboxamide => 5-[(5-phospho-1-deoxyribulos-1-ylamino)methylideneamino]-1-(5-phosphoribosyl)imidazole-4-carboxamide  (cytosol)

10. TMPKr
   ATP C10H12N5O13P3 + Thiamin monophosphate <=> ADP C10H12N5O10P2 + Thiamine diphosphate  (cytosol)

11. UAG2Ei
   UDP-N-acetyl-D-glucosamine => UDP-N-acetyl-D-mannosamine  (cytosol)

12. VPAMT
   3-Methyl-2-oxobutanoate + ala-L => Pyruvate + val-L  (cytosol)

13. XYLI2i
   D-Fructose => glc-D  (cytosol)